Roseibacterium-elongatum (paromita98/RECONSTRUCTION-OF-GENOME-SCALE-METABOLIC-MODEL): neolinustatin bioactivation
Organism: Roseicyclus elongatus
15 reactions and 1 gene.

1. cellobiose glucohydrolase, EC 3.2.1.21
   H2O + CELB -> 2 beta-D-Glucose  (cytosol)
   Genes: NZ_CP004372_1_2945859_2946878

2. cellobiose glucohydrolase, EC 3.2.1.21
   H2O + CELB -> 2 D-Glucose  (cytosol)
   Genes: NZ_CP004372_1_2945859_2946878

3. beta-glucosidase (methyl-alpha-D-glucoside), EC 3.2.1.21
   H2O + alpha-Methyl-D-glucoside <-> D-Glucose + Methanol  (cytosol)
   Genes: NZ_CP004372_1_2945859_2946878

4. beta-glucosidase, EC 3.2.1.21
   H2O + beta-Methylglucoside <-> D-Glucose + Methanol  (cytosol)
   Genes: NZ_CP004372_1_2945859_2946878

5. beta-D-Glucosyl-2-coumarinate glucohydrolase, EC 3.2.1.21
   H2O + beta-D-Glucosyl-2-coumarinate -> D-Glucose + 2-Coumarinate  (cytosol)
   Genes: NZ_CP004372_1_2945859_2946878

6. D-Glucoside glucohydrolase, EC 3.2.1.21
   H2O + D-Glucoside -> D-Glucose + ROH  (cytosol)
   Genes: NZ_CP004372_1_2945859_2946878

7. Cyanoglycoside glucohydrolase, EC 3.2.1.21
   H2O + Cyanoglycoside -> D-Glucose + Cyanohydrin  (cytosol)
   Genes: NZ_CP004372_1_2945859_2946878
   KEGG R04949; MetaNetX MNXR109242

8. cellobiose glucohydrolase, EC 3.2.1.21
   H2O + beta-Cellobiose -> 2 beta-D-Glucose  (cytosol)
   Genes: NZ_CP004372_1_2945859_2946878

9. cellobiose glucohydrolase, EC 3.2.1.21
   H2O + alpha-Cellobiose -> 2 ALPHA-D-GLUCOSE  (cytosol)
   Genes: NZ_CP004372_1_2945859_2946878

10. Cyanoglycoside glucohydrolase, EC 3.2.1.21
   H2O + Cyanoglycoside -> beta-D-Glucose + Cyanohydrin  (cytosol)
   Genes: NZ_CP004372_1_2945859_2946878

11. Cyanoglycoside glucohydrolase, EC 3.2.1.21
   H2O + Cyanoglycoside -> Cyanohydrin + ALPHA-D-GLUCOSE  (cytosol)
   Genes: NZ_CP004372_1_2945859_2946878

12. beta-D-Glucosyl-2-coumarinate glucohydrolase, EC 3.2.1.21
   H2O + beta-D-Glucosyl-2-coumarinate -> beta-D-Glucose + 2-Coumarinate  (cytosol)
   Genes: NZ_CP004372_1_2945859_2946878

13. beta-D-Glucosyl-2-coumarinate glucohydrolase, EC 3.2.1.21
   H2O + beta-D-Glucosyl-2-coumarinate -> 2-Coumarinate + ALPHA-D-GLUCOSE  (cytosol)
   Genes: NZ_CP004372_1_2945859_2946878

14. 1,4-beta-D-Glucan glucohydrolase, EC 3.2.1.21
   H2O + Cellulose -> beta-D-Glucose  (cytosol)
   Genes: NZ_CP004372_1_2945859_2946878

15. Extracellular cellulose degradation, EC 3.2.1.21
   499 H2O + Cellulose-e0 -> 500 D-Glucose  (extracellular space)
   Genes: NZ_CP004372_1_2945859_2946878